AGORA2 Streptococcus agalactiae LMG 15095: Peptide metabolism
Organism: Streptococcus agalactiae LMG 15095
18 reactions and 3 genes.

1. Hydrolysis of L-alanyl-L-aspartate, EC 3.4.11.23
   L-alanyl-L-aspartate + H2O <-> L-alanine + L-aspartate  (cytosol)
   Genes: (SAG0091_RS118310 or QOR44_RS04050) or SAG0091_RS111685

2. Hydrolysis of L-alanyl-L-glutamine, EC 3.4.11.23
   L-alanyl-L-glutamine + H2O <-> L-alanine + L-glutamine  (cytosol)
   Genes: (QOR44_RS04050 or SAG0091_RS118310) or SAG0091_RS111685

3. Hydrolysis of L-alanyl-L-glutamate, EC 3.4.11.23
   L-alanyl-L-glutamate + H2O <-> L-alanine + L-glutamate  (cytosol)
   Genes: (SAG0091_RS118310 or QOR44_RS04050) or SAG0091_RS111685

4. Hydrolysis of L-alanylglycine, EC 3.4.11.23
   L-alanylglycine + H2O <-> L-alanine + Glycine  (cytosol)
   Genes: (SAG0091_RS118310 or QOR44_RS04050) or SAG0091_RS111685

5. Hydrolysis of L-alanyl-L-histidine, EC 3.4.11.23
   L-alanyl-L-histidine + H2O <-> L-alanine + L-histidine  (cytosol)
   Genes: (SAG0091_RS118310 or QOR44_RS04050) or SAG0091_RS111685

6. Hydrolysis of L-alanyl-L-leucine, EC 3.4.11.23
   L-alanyl-L-leucine + H2O <-> L-alanine + L-leucine  (cytosol)
   Genes: (SAG0091_RS118310 or QOR44_RS04050) or SAG0091_RS111685

7. Hydrolysis of L-alanyl-L-threonine, EC 3.4.11.23
   L-alanyl-L-threonine + H2O <-> L-alanine + L-threonine  (cytosol)
   Genes: (QOR44_RS04050 or SAG0091_RS118310) or SAG0091_RS111685

8. Hydrolysis of L-methionyl-L-alanine, EC 3.4.11.23
   H2O + L-methionyl-L-alanine <-> L-alanine + L-methionine  (cytosol)
   Genes: (QOR44_RS04050 or SAG0091_RS118310) or SAG0091_RS111685

9. Hydrolysis of Glycyl-L-methionine, EC 3.4.11.23
   Glycyl-L-methionine + H2O <-> Glycine + L-methionine  (cytosol)
   Genes: (SAG0091_RS118310 or QOR44_RS04050) or SAG0091_RS111685

10. Hydrolysis of Glycyl-L-asparagine, EC 3.4.11.23
   Glycyl-L-asparagine + H2O <-> L-asparagine + Glycine  (cytosol)
   Genes: (QOR44_RS04050 or SAG0091_RS118310) or SAG0091_RS111685

11. Hydrolysis of Glycyl-L-aspartate, EC 3.4.11.23
   Glycyl-L-aspartate + H2O <-> L-aspartate + Glycine  (cytosol)
   Genes: (SAG0091_RS118310 or QOR44_RS04050) or SAG0091_RS111685

12. Hydrolysis of Glycyl-L-glutamine, EC 3.4.11.23
   Glycyl-L-glutamine + H2O <-> L-glutamine + Glycine  (cytosol)
   Genes: (QOR44_RS04050 or SAG0091_RS118310) or SAG0091_RS111685

13. Hydrolysis of Glycyl-L-glutamate, EC 3.4.11.23
   Glycyl-L-glutamate + H2O <-> L-glutamate + Glycine  (cytosol)
   Genes: (SAG0091_RS118310 or QOR44_RS04050) or SAG0091_RS111685

14. Hydrolysis of Glycylleucine, EC 3.4.11.2
   Glycylleucine + H2O <-> Glycine + L-leucine  (cytosol)
   Genes: (QOR44_RS04050 or SAG0091_RS118310) or SAG0091_RS111685

15. Hydrolysis of Glycylphenylalanine, EC 3.4.11.2
   Glycylphenylalanine + H2O <-> Glycine + L-phenylalanine  (cytosol)
   Genes: (QOR44_RS04050 or SAG0091_RS118310) or SAG0091_RS111685

16. Hydrolysis of Prolylglycine, EC 3.4.13.18
   Glycylproline + H2O <-> Glycine + L-proline  (cytosol)
   Genes: (QOR44_RS04050 or SAG0091_RS118310) or SAG0091_RS111685

17. Hydrolysis of Glycyl-L-tyrosine, EC 3.4.11.23
   Glycyl-L-tyrosine + H2O <-> Glycine + L-tyrosine  (cytosol)
   Genes: (QOR44_RS04050 or SAG0091_RS118310) or SAG0091_RS111685

18. Gly-Cys aminopeptidase
   Gly-Cys + H2O -> L-cysteine + Glycine  (cytosol)
   Genes: (QOR44_RS04050 or SAG0091_RS118310) or SAG0091_RS111685